# Biosynthesis of siderophore group nonribosomal peptides - Mycobacterium tuberculosis EAI5
KEGG pathway mtx01053
Organism: Mycobacterium tuberculosis EAI5 (Prokaryotes > Bacteria > Actinomycetota > Mycobacterium)
Derived from the reference map by orthology, which does not show that the pathway is active here.
Class: Metabolism > Metabolism of terpenoids and polyketides

Reactions:
- Chorismate <=> Isochorismate (R01717, EC 5.4.4.2). Catalysed by isochorismate synthase: M943_16610.
- Isochorismate => Salicylate. Isochorismate <=> Salicylate + Pyruvate (R06602, EC 4.2.99.21). Catalysed by salicylate synthetase: M943_12320.

Other genes on the map:
- entE (M943_12310): enterobactin synthase subunit E [K04787; EC 6.3.2.-]
- M943_12305: peptide synthetase [K04788]
- M943_12290: peptide synthetase [K04789]
- M943_12300: beta-ketoacyl synthase [K04790]
- M943_12295: polyketide synthase [K04791]
- M943_12285: peptide synthetase [K04792]
- M943_12280: lysine 6-monooxygenase [K04793]
